Tryptophan metabolism in an organism or community that the file does not name
Subsystem of GapfilledCSC031 (pnnl-predictive-phenomics/concerto), a genome-scale metabolic model of an organism or community that the file does not name. It holds 3 reactions and 5 genes.
The model file names no subsystems; reactions are grouped by the subsystem or pathway that their identifiers have in BiGG, VMH, KEGG or MetaCyc, so a group may be only a fragment of its pathway.

reaction | equation | compartment | EC | gene rule | PMID
L-Tryptophan decarboxy-lyase | H+ + L-Tryptophan → CO2 + Tryptamine cytosol | cytosol | 4.1.1.28 | LFNDFJ_03615 | -
Tryptamine:oxygen oxidoreductase(deaminating)(flavin-containing) | H2O + O2 + Tryptamine cytosol → Hydrogen peroxide + Indole 3 acetaldehyde + Ammonium | cytosol | 1.4.3.21, 1.4.3.22, 1.4.3.4, 1.4.3.5, 1.4.3.6, 1.5.3.17 | LFNDFJ_17865 | -
Aldehyde dehydrogenase (indole-3-acetaldehyde, NAD) | H2O + Indole 3 acetaldehyde + NAD+ → 2 H+ + Indole 3 acetate + NADH | cytosol | 1.2.1.3 | LFNDFJ_07795 or LFNDFJ_13075 or LFNDFJ_13355 | -

Genes: LFNDFJ_07795, LFNDFJ_13075, LFNDFJ_13355, LFNDFJ_03615, LFNDFJ_17865